One subsystem of bin.2 (chinnyy/Gapseq_sponge_MAGs), a genome-scale metabolic model of an organism or community that the file does not name: 7 reactions and 2 genes.
The model file names no subsystems; reactions are grouped by the subsystem or pathway that their identifiers have in BiGG, VMH, KEGG or MetaCyc, so a group may be only a fragment of its pathway.

1. pyruvate:pyruvate acetaldehydetransferase (decarboxylating), EC 2.2.1.6, 4.1.3.18
   2 Pyruvate + H+ -> CO2 + ALCTT  (cytosol)
   Genes: contig_16_1102198_1103424 and contig_16_2005801_2007417
   KEGG R00006; MetaNetX MNXR106335

2. 2-Acetolactate pyruvate-lyase (carboxylating), EC 2.2.1.6, 4.1.3.18
   ALCTT + TPP <-> Pyruvate + 2-Hydroxyethyl-ThPP  (cytosol)
   Genes: contig_16_1102198_1103424 and contig_16_2005801_2007417
   KEGG R03050; MetaNetX MNXR107912

3. pyruvate:thiamin diphosphate acetaldehydetransferase (decarboxylating), EC 2.2.1.6, 4.1.3.18
   Pyruvate + H+ + TPP -> CO2 + 2-Hydroxyethyl-ThPP  (cytosol)
   Genes: contig_16_1102198_1103424 and contig_16_2005801_2007417
   KEGG R00014; MetaNetX MNXR102428

4. (S)-2-Aceto-2-hydroxybutanoate pyruvate-lyase (carboxylating), EC 2.2.1.6, 4.1.3.18
   2-Hydroxyethyl-ThPP + 2-Oxobutyrate <-> TPP + 2-Aceto-2-hydroxybutanoate  (cytosol)
   Genes: contig_16_1102198_1103424 and contig_16_2005801_2007417

5. (S)-2-Acetolactate pyruvate-lyase (carboxylating), EC 2.2.1.6, 4.1.3.18
   TPP + (2S)-2-hydroxy-2-methyl-3-oxobutanoate <-> Pyruvate + 2-Hydroxyethyl-ThPP  (cytosol)
   Genes: contig_16_1102198_1103424 and contig_16_2005801_2007417

6. pyruvate:2-oxobutanoate acetaldehydetransferase (decarboxylating), EC 2.2.1.6, 4.1.3.18
   Pyruvate + H+ + 2-Oxobutyrate -> CO2 + 2-Aceto-2-hydroxybutanoate  (cytosol)
   Genes: contig_16_1102198_1103424 and contig_16_2005801_2007417

7. pyruvate:pyruvate acetaldehydetransferase (decarboxylating), EC 2.2.1.6, 4.1.3.18
   2 Pyruvate + H+ -> CO2 + (2S)-2-hydroxy-2-methyl-3-oxobutanoate  (cytosol)
   Genes: contig_16_1102198_1103424 and contig_16_2005801_2007417

Genes: contig_16_1102198_1103424, contig_16_2005801_2007417

Subsystem: pyruvate fermentation to (S)-acetoin